One subsystem of BL7 (wtscott31/megasphaera-mjr8396c-gem), a genome-scale metabolic model of an organism or community that the file does not name: 4 reactions and 2 genes.

1. D-glucose-6-phosphate aldose-ketose-isomerase, EC 5.3.1.9
   D-glucose-6-phosphate ⇌ D-fructose-6-phosphate  (cytosol)
   Genes: APHX01000078_1_6 or APHX01000088_1_22

2. beta-D-Glucose 6-phosphate ketol-isomerase, EC 5.3.1.9
   beta-D-Glucose 6-phosphate ⇌ D-fructose-6-phosphate  (cytosol)
   Genes: APHX01000078_1_6 or APHX01000088_1_22

3. alpha-D-Glucose 6-phosphate ketol-isomerase, EC 5.3.1.9
   D-glucose-6-phosphate ⇌ beta-D-Glucose 6-phosphate  (cytosol)
   Genes: APHX01000078_1_6 or APHX01000088_1_22

4. alpha-D-Glucose 6-phosphate ketol-isomerase, EC 5.3.1.9
   6-O-phosphonato-alpha-D-glucopyranose ⇌ 6-O-phosphonato-beta-D-fructofuranose  (cytosol)
   Genes: APHX01000078_1_6 or APHX01000088_1_22

Genes: APHX01000078_1_6, APHX01000088_1_22

Subsystem: GDP-mannose biosynthesis